Phenylalanine, tyrosine and tryptophan biosynthesis in Dialister invisus (metagenomic species pangenome msp_0212)
Subsystem of Gut microbiome atlas model msp_0212, a genome-scale metabolic model of Dialister invisus (metagenomic species pangenome msp_0212). It holds 17 reactions.
The model file names no subsystems; reactions are grouped by the subsystem or pathway that their identifiers have in BiGG, VMH, KEGG or MetaCyc, so a group may be only a fragment of its pathway.

1. L-Serine hydro-lyase (adding indoleglycerol-phosphate), EC 4.2.1.20
   L-Serine + indol → H2O + L-Tryptophan  (cytosol)

2. L-Arogenate hydro-lyase (decarboxylating), EC 4.2.1.51, 4.2.1.91
   H+ + Pretyrosine → H2O + CO2 + L-Phenylalanine  (cytosol)

3. L-arogenate:NAD+ oxidoreductase, EC 1.3.1.43, 1.3.1.78, 1.3.1.79
   NADP + Pretyrosine → NADPH + CO2 + L-Tyrosine  (cytosol)

4. N-(5-Phospho-D-ribosyl)anthranilate:pyrophosphate, EC 2.4.2.18
   Anthranilate + PRPP → PPi + N-5-phosphoribosyl-anthranilate  (cytosol)

5. L-Aspartate:2-oxoglutarate aminotransferase, EC 2.6.1.57, 2.6.1.78
   Oxaloacetate + Pretyrosine ⇌ L-Aspartate + Prephenate  (cytosol)

6. Prephenate hydro-lyase (decarboxylating), EC 4.2.1.51, 4.2.1.91
   H+ + Prephenate → H2O + CO2 + Phenylpyruvate  (cytosol)

7. Prephenate:NAD+ oxidoreductase(decarboxylating), EC 1.3.1.12, 1.3.1.43, 1.3.1.52
   NAD + Prephenate → NADH + CO2 + p-hydroxyphenylpyruvate  (cytosol)

8. Phosphoenolpyruvate:D-erythrose-4-phosphate, EC 2.5.1.54, 4.1.2.15
   H2O + Phosphoenolpyruvate + D-Erythrose4-phosphate → Phosphate + H+ + DAHP  (cytosol)

9. 2-Dehydro-3-deoxy-D-arabino-heptonate 7-phosphate phosphate-lyase, EC 4.2.3.4, 4.6.1.3
   DAHP → Phosphate + H+ + 5-Dehydroquinate  (cytosol)

10. 3-Dehydroquinate hydro-lyase, EC 4.2.1.10
   5-Dehydroquinate → H2O + 3-Dehydroshikimate  (cytosol)

11. Shikimate:NADP+ 5-oxidoreductase, EC 1.1.1.25, 1.1.1.282
   NADP + Shikimate ⇌ NADPH + H+ + 3-Dehydroshikimate  (cytosol)

12. (1S,2R)-1-C-(indol-3-yl)glycerol 3-phosphate, EC 4.1.2.8, 4.2.1.20
   Glyceraldehyde3-phosphate + indol → Indoleglycerol phosphate  (cytosol)

13. ATP:shikimate 3-phosphotransferase, EC 2.7.1.71
   ATP + Shikimate → ADP + 3-phosphoshikimate  (cytosol)

14. Phosphoenolpyruvate:3-phosphoshikimate, EC 2.5.1.19
   Phosphoenolpyruvate + 3-phosphoshikimate ⇌ Phosphate + H+ + 5-O--1-Carboxyvinyl-3-phosphoshikimate  (cytosol)

15. 5-O-(1-Carboxyvinyl)-3-phosphoshikimate phosphate-lyase, EC 4.2.3.5
   5-O--1-Carboxyvinyl-3-phosphoshikimate → Phosphate + H+ + Chorismate  (cytosol)

16. Chorismate pyruvatemutase, EC 5.4.99.5
   Chorismate → Prephenate  (cytosol)

17. 1-(2-Carboxyphenylamino)-1-deoxy-D-ribulose-5-phosphate, EC 4.1.1.48
   H+ + 1-(2-carboxyphenylamino)-1-deoxyribulose 5-phosphate → H2O + CO2 + Indoleglycerol phosphate  (cytosol)